GCF_027691005.1 (pascalaldo/bigg_models_data): Nucleotide Salvage Pathway
Organism: an organism or community that the file does not name
89 reactions and 83 genes.
The model file names no subsystems; reactions are grouped by the subsystem or pathway that their identifiers have in BiGG, VMH, KEGG or MetaCyc, so a group may be only a fragment of its pathway.

reaction | equation | compartment | EC | gene rule | PMID
ADK1: Adenylate kinase | AMP + ATP <=> 2 ADP | cytosol | 2.7.4.3 | CLOINNGCF_027691005_06960 | -
ADK3: Adentylate kinase (GTP) | AMP + GTP <=> ADP + GDP | cytosol | 2.7.4.10, 2.7.4.4 | CLOINNGCF_027691005_06960 | -
ADNCYC: Adenylate cyclase | ATP => CAMP + Diphosphate | cytosol | 4.6.1.1 | CLOINNGCF_027691005_06255 or CLOINNGCF_027691005_10165 | -
PDE1: 3',5'-cyclic-nucleotide phosphodiesterase | CAMP + H2O => AMP + H+ | cytosol | 3.1.4.17, 3.1.4.53 | CLOINNGCF_027691005_12645 or CLOINNGCF_027691005_15185 | -
ADPRDP: ADPribose diphosphatase | ADPribose + H2O => AMP + 2 H+ + Alpha-D-Ribose 5-phosphate | cytosol | 3.6.1.13 | CLOINNGCF_027691005_02210 or CLOINNGCF_027691005_03775 or CLOINNGCF_027691005_10780 | -
ATPHs: ATP amine hydrolysis (spontaneous) | ATP + H2O + H+ => ITP + Ammonium | cytosol | 3.5.4.17, 3.5.4.18 | none (spontaneous) | -
ADK4: Adentylate kinase (ITP) | AMP + ITP <=> ADP + IDP | cytosol | - | CLOINNGCF_027691005_06960 | -
NTPP9: Nucleoside triphosphate pyrophosphorylase (itp) | H2O + ITP => H+ + IMP + Diphosphate | cytosol | 3.6.1.-, 3.6.1.8, 3.6.1.9 | CLOINNGCF_027691005_04675 or CLOINNGCF_027691005_10200 | -
NTD11: 5'-nucleotidase (IMP) | H2O + IMP => Inosine + Phosphate | cytosol | 3.1.3.5, 3.1.3.99 | CLOINNGCF_027691005_15970 | -
INSH: Inosine hydrolase | H2O + Inosine => Hypoxanthine + D-Ribose | cytosol | 3.2.2.1, 3.2.2.2, 3.2.2.8 | CLOINNGCF_027691005_01455 | -
HXAND: Hypoxanthine dehydrogenase | H2O + Hypoxanthine + NAD+ => H+ + NADH + Xanthine | cytosol | 1.17.1.4 | (CLOINNGCF_027691005_18885 and CLOINNGCF_027691005_18890) or (CLOINNGCF_027691005_18885 and CLOINNGCF_027691005_18890 and CLOINNGCF_027691005_18895) | -
PUNP7: Purine-nucleoside phosphorylase (Xanthosine) | Phosphate + Xanthosine <=> Alpha-D-Ribose 1-phosphate + Xanthine | cytosol | 2.4.2.-, 2.4.2.1 | CLOINNGCF_027691005_12765 or CLOINNGCF_027691005_13700 | -
PUNP1: Purine-nucleoside phosphorylase (Adenosine) | Adenosine + Phosphate <=> Adenine + Alpha-D-Ribose 1-phosphate | cytosol | 2.4.2.1 | CLOINNGCF_027691005_07485 or CLOINNGCF_027691005_12765 or CLOINNGCF_027691005_13700 | -
ADD: Adenine deaminase | Adenine + H2O + H+ => Hypoxanthine + Ammonium | cytosol | 3.5.4.2 | CLOINNGCF_027691005_00900 or CLOINNGCF_027691005_05955 | -
HXPRT: Hypoxanthine phosphoribosyltransferase (Hypoxanthine) | Hypoxanthine + 5-Phospho-alpha-D-ribose 1-diphosphate => IMP + Diphosphate | cytosol | 2.4.2.8 | CLOINNGCF_027691005_05670 | -
PUNP5: Purine-nucleoside phosphorylase (Inosine) | Inosine + Phosphate <=> Hypoxanthine + Alpha-D-Ribose 1-phosphate | cytosol | 2.4.2.1, 2.4.2.15 | CLOINNGCF_027691005_12765 or CLOINNGCF_027691005_13700 | -
PUNP6: Purine-nucleoside phosphorylase (Deoxyinosine) | Deoxyinosine + Phosphate <=> 2-Deoxy-D-ribose 1-phosphate + Hypoxanthine | cytosol | 2.4.2.1, 2.4.2.4 | CLOINNGCF_027691005_12765 or CLOINNGCF_027691005_13700 | -
DURIPP: Deoxyuridine phosphorylase | Deoxyuridine + Phosphate <=> 2-Deoxy-D-ribose 1-phosphate + Uracil | cytosol | 2.4.2.1, 2.4.2.2, 2.4.2.3, 2.4.2.4 | CLOINNGCF_027691005_13700 or CLOINNGCF_027691005_16215 | -
PUNP2: Purine-nucleoside phosphorylase (Deoxyadenosine) | Deoxyadenosine + Phosphate <=> 2-Deoxy-D-ribose 1-phosphate + Adenine | cytosol | 2.4.2.1 | CLOINNGCF_027691005_12765 or CLOINNGCF_027691005_13700 | -
PUNP4: Purine-nucleoside phosphorylase (Deoxyguanosine) | Deoxyguanosine + Phosphate <=> 2-Deoxy-D-ribose 1-phosphate + Guanine | cytosol | 2.4.2.1, 2.4.2.4 | CLOINNGCF_027691005_12765 or CLOINNGCF_027691005_13700 | -
TMDPP: Thymidine phosphorylase | Phosphate + Thymidine <=> 2-Deoxy-D-ribose 1-phosphate + Thymine | cytosol | 2.4.2.2, 2.4.2.4 | CLOINNGCF_027691005_16215 | -
GUAD: Guanine deaminase | Guanine + H2O + H+ => Ammonium + Xanthine | cytosol | 3.5.4.3 | CLOINNGCF_027691005_00550 | -
XPPT: Xanthine phosphoribosyltransferase | 5-Phospho-alpha-D-ribose 1-diphosphate + Xanthine => Diphosphate + Xanthosine 5'-phosphate | cytosol | 2.4.2.22, 2.4.2.8 | CLOINNGCF_027691005_01590 | -
GUAPRT: Guanine phosphoribosyltransferase | Guanine + 5-Phospho-alpha-D-ribose 1-diphosphate => GMP + Diphosphate | cytosol | 2.4.2.22, 2.4.2.7, 2.4.2.8 | CLOINNGCF_027691005_05670 | -
GK1: Guanylate kinase (GMP:ATP) | ATP + GMP <=> ADP + GDP | cytosol | 2.7.4.8 | CLOINNGCF_027691005_07760 | -
PUNP3: Purine-nucleoside phosphorylase (Guanosine) | Guanosine + Phosphate <=> Guanine + Alpha-D-Ribose 1-phosphate | cytosol | 2.4.2.1, 2.4.2.15 | CLOINNGCF_027691005_12765 or CLOINNGCF_027691005_13700 | -
PYNP2r: Pyrimidine-nucleoside phosphorylase (uracil) | Phosphate + Uridine <=> Alpha-D-Ribose 1-phosphate + Uracil | cytosol | 2.4.2.2, 2.4.2.3 | CLOINNGCF_027691005_01905 or CLOINNGCF_027691005_16215 | -
UPPRT: Uracil phosphoribosyltransferase | 5-Phospho-alpha-D-ribose 1-diphosphate + Uracil => Diphosphate + UMP | cytosol | 2.4.2.9 | CLOINNGCF_027691005_09495 or CLOINNGCF_027691005_13940 | -
NTD2: 5'-nucleotidase (UMP) | H2O + UMP => Phosphate + Uridine | cytosol | 3.1.3.5 | CLOINNGCF_027691005_13855 | -
URIK1: Uridine kinase  ATPUridine | ATP + Uridine => ADP + H+ + UMP | cytosol | 2.7.1.213, 2.7.1.48 | CLOINNGCF_027691005_02600 or CLOINNGCF_027691005_14850 | -
UMPK: UMP kinase | ATP + UMP <=> ADP + UDP | cytosol | 2.7.4.14, 2.7.4.22, 2.7.4.4 | CLOINNGCF_027691005_15790 or CLOINNGCF_027691005_16425 | -
URIK2: Uridine kinase (GTP:Uridine) | GTP + Uridine => GDP + H+ + UMP | cytosol | 2.7.1.48 | CLOINNGCF_027691005_02600 or CLOINNGCF_027691005_14850 | -
ADPT: Adenine phosphoribosyltransferase | Adenine + 5-Phospho-alpha-D-ribose 1-diphosphate => AMP + Diphosphate | cytosol | 2.4.2.7, 2.4.2.8 | CLOINNGCF_027691005_02415 | -
CYTD: Cytidine deaminase | Cytidine + H2O + H+ => Ammonium + Uridine | cytosol | 3.5.4.5 | CLOINNGCF_027691005_13050 | -
CYTDK1: ATP:cytidine 5'-phosphotransferase | ATP + Cytidine => ADP + CMP + H+ | cytosol | 2.7.1.213, 2.7.1.48 | CLOINNGCF_027691005_02600 or CLOINNGCF_027691005_14850 | -
CYTDK2: Cytidine kinase (GTP) | Cytidine + GTP => CMP + GDP + H+ | cytosol | 2.7.1.213, 2.7.1.48 | CLOINNGCF_027691005_02600 or CLOINNGCF_027691005_14850 | -
CYTK1: Cytidylate kinase (CMP) | ATP + CMP <=> ADP + CDP | cytosol | 2.7.4.14, 2.7.4.25 | CLOINNGCF_027691005_15790 | -
NDPK3: Nucleoside-diphosphate kinase (ATP:CDP) | ATP + CDP <=> ADP + CTP | cytosol | 2.7.4.6 | CLOINNGCF_027691005_02815 | -
NTPP4: Nucleoside triphosphate pyrophosphorylase (ctp) | CTP + H2O => CMP + H+ + Diphosphate | cytosol | 3.6.1.65, 3.6.1.8, 3.6.1.9 | CLOINNGCF_027691005_09330 or CLOINNGCF_027691005_19030 | -
RNTR3: Ribonucleoside triphosphate reductase  CTP | CTP + Reduced thioredoxin => DCTP + H2O + Oxidized thioredoxin | cytosol | 1.17.4.2 | CLOINNGCF_027691005_06355 or CLOINNGCF_027691005_10510 or CLOINNGCF_027691005_16310 | -
DCTPD: DCTP deaminase | DCTP + H2O + H+ => DUTP + Ammonium | cytosol | 3.5.4.13 | CLOINNGCF_027691005_13835 | -
DUTPDP: DUTP diphosphatase | DUTP + H2O => DUMP + H+ + Diphosphate | cytosol | 3.6.1.-, 3.6.1.23, 3.6.1.9 | CLOINNGCF_027691005_04315 | -
NTD1: 5'-nucleotidase (dUMP) | DUMP + H2O => Deoxyuridine + Phosphate | cytosol | 3.1.3.5, 3.1.3.89 | CLOINNGCF_027691005_13855 | -
DURIK1: Deoxyuridine kinase (ATP:Deoxyuridine) | ATP + Deoxyuridine => ADP + DUMP + H+ | cytosol | 2.7.1.145, 2.7.1.21 | CLOINNGCF_027691005_18455 | -
URIDK2r: Uridylate kinase (dUMP) | ATP + DUMP <=> ADP + DUDP | cytosol | 2.7.4.13, 2.7.4.4, 2.7.4.9 | CLOINNGCF_027691005_15790 or CLOINNGCF_027691005_16425 or CLOINNGCF_027691005_19005 | -
NDPK6: Nucleoside-diphosphate kinase (ATP:dUDP) | ATP + DUDP <=> ADP + DUTP | cytosol | 2.7.4.6 | CLOINNGCF_027691005_02815 | -
NDPK7: Nucleoside-diphosphate kinase (ATP:dCDP) | ATP + DCDP <=> ADP + DCTP | cytosol | 2.7.4.6 | CLOINNGCF_027691005_02815 | -
NTPP3: Nucleoside triphosphate pyrophosphorylase (dctp) | DCTP + H2O => DCMP + H+ + Diphosphate | cytosol | 3.6.1.12, 3.6.1.65, 3.6.1.9 | CLOINNGCF_027691005_09330 or CLOINNGCF_027691005_18330 or CLOINNGCF_027691005_19030 | -
CYTK2: Cytidylate kinase (dCMP) | ATP + DCMP <=> ADP + DCDP | cytosol | 2.7.4.13, 2.7.4.14, 2.7.4.25 | CLOINNGCF_027691005_15790 | -
NTD3: 5'-nucleotidase (dCMP) | DCMP + H2O => Deoxycytidine + Phosphate | cytosol | 3.1.3.5, 3.1.3.89 | - | -
PYK4: Pyruvate kinase(4) | CDP + H+ + Phosphoenolpyruvate => CTP + Pyruvate | cytosol | 2.7.1.40 | CLOINNGCF_027691005_13370 | -
RNDR3: Ribonucleoside-diphosphate reductase (CDP) | CDP + Reduced thioredoxin => DCDP + H2O + Oxidized thioredoxin | cytosol | 1.17.4.1 | CLOINNGCF_027691005_05385 or CLOINNGCF_027691005_07200 or CLOINNGCF_027691005_10615 or CLOINNGCF_027691005_11835 or CLOINNGCF_027691005_16310 or CLOINNGCF_027691005_17460 or (CLOINNGCF_027691005_17465 and CLOINNGCF_027691005_17470) | -
DGK1: Deoxyguanylate kinase (dGMP:ATP) | ATP + DGMP <=> ADP + DGDP | cytosol | 2.7.4.12, 2.7.4.13, 2.7.4.8 | CLOINNGCF_027691005_07760 | -
NDPK5: Nucleoside-diphosphate kinase (ATP:dGDP) | ATP + DGDP <=> ADP + DGTP | cytosol | 2.7.4.6 | CLOINNGCF_027691005_02815 | -
NTPTP1: Nucleoside triphosphate tripolyhydrolase | DGTP + H2O => Deoxyguanosine + Inorganic triphosphate | cytosol | 3.1.5.1 | CLOINNGCF_027691005_11850 | -
DGUNC: Diguanylate cyclase | 2 GTP => Cyclic diguanosine monophosphate + 2 Diphosphate | cytosol | - | CLOINNGCF_027691005_00360 or CLOINNGCF_027691005_01330 or CLOINNGCF_027691005_02085 or CLOINNGCF_027691005_03480 or CLOINNGCF_027691005_04305 or CLOINNGCF_027691005_04575 or CLOINNGCF_027691005_04800 or CLOINNGCF_027691005_07990 or CLOINNGCF_027691005_10035 or CLOINNGCF_027691005_10070 or CLOINNGCF_027691005_11115 or CLOINNGCF_027691005_13285 or CLOINNGCF_027691005_13975 or CLOINNGCF_027691005_15180 or CLOINNGCF_027691005_18835 | -
GTPHs: GTP amine hydrolysis (spontaneous) | GTP + H2O + H+ => Ammonium + XTP | cytosol | - | none (spontaneous) | -
NTPP11: Nucleoside triphosphate pyrophosphorylase (xtp) | H2O + XTP => H+ + Diphosphate + Xanthosine 5'-phosphate | cytosol | 3.6.1.-, 3.6.1.66 | CLOINNGCF_027691005_04675 or CLOINNGCF_027691005_10200 | -
GUACYC: Guanylate cyclase | GTP => 3',5'-Cyclic GMP + Diphosphate | cytosol | 4.6.1.1, 4.6.1.2 | CLOINNGCF_027691005_00155 or CLOINNGCF_027691005_03480 or CLOINNGCF_027691005_04310 or CLOINNGCF_027691005_10165 or CLOINNGCF_027691005_11115 or CLOINNGCF_027691005_12140 | -
PDE4: 3',5'-cyclic-nucleotide phosphodiesterase | 3',5'-Cyclic GMP + H2O => GMP + H+ | cytosol | 3.1.4.17, 3.1.4.35 | CLOINNGCF_027691005_10680 or CLOINNGCF_027691005_11115 or CLOINNGCF_027691005_12645 or CLOINNGCF_027691005_15180 or CLOINNGCF_027691005_15185 | -
LDGUNPD: Linear diguanylate phosphodiesterase | 5-Phosphoguanylyl(3->5)guanosine + H2O => 2 GMP + H+ | cytosol | - | CLOINNGCF_027691005_07990 | -
NDPK1: Nucleoside-diphosphate kinase (ATP:GDP) | ATP + GDP <=> ADP + GTP | cytosol | 2.7.4.6 | CLOINNGCF_027691005_02815 | -
NDPK2: Nucleoside-diphosphate kinase (ATP:UDP) | ATP + UDP <=> ADP + UTP | cytosol | 2.7.4.6 | CLOINNGCF_027691005_02815 | -
NTPP8: Nucleoside triphosphate pyrophosphorylase (utp) | H2O + UTP => H+ + Diphosphate + UMP | cytosol | 3.6.1.8, 3.6.1.9 | CLOINNGCF_027691005_20055 | -
RNTR4: Ribonucleoside triphosphate reductase  UTP | Reduced thioredoxin + UTP => DUTP + H2O + Oxidized thioredoxin | cytosol | 1.17.4.2 | CLOINNGCF_027691005_06355 or CLOINNGCF_027691005_10510 or CLOINNGCF_027691005_16310 | -
NNATr: Nicotinate-nucleotide adenylyltransferase | ATP + H+ + Nicotinate D-ribonucleotide <=> Deamino-NAD+ + Diphosphate | cytosol | 2.7.7.1, 2.7.7.18 | CLOINNGCF_027691005_19635 | -
NTD7: 5'-nucleotidase (AMP) | AMP + H2O => Adenosine + Phosphate | cytosol | 3.1.3.5 | CLOINNGCF_027691005_15970 | -
ADNK1: Adenosine kinase | Adenosine + ATP => ADP + AMP + H+ | cytosol | 2.7.1.20, 2.7.1.74 | CLOINNGCF_027691005_06960 | -
NTP3: Nucleoside-triphosphatase (GTP) | GTP + H2O => GDP + H+ + Phosphate | cytosol | 3.6.1.15, 3.6.1.5, 3.6.5.1, 3.6.5.2, 3.6.5.3, 3.6.5.4, 3.6.5.5, 3.6.5.6 | CLOINNGCF_027691005_00675 or CLOINNGCF_027691005_02335 or CLOINNGCF_027691005_11755 or CLOINNGCF_027691005_17105 or (CLOINNGCF_027691005_08675 and CLOINNGCF_027691005_17100 and CLOINNGCF_027691005_17105) | -
PYK2: Pyruvate kinase(2) | H+ + Phosphoenolpyruvate + UDP => Pyruvate + UTP | cytosol | 2.7.1.40 | CLOINNGCF_027691005_13370 | -
PYK3: Pyruvate kinase(3) | GDP + H+ + Phosphoenolpyruvate => GTP + Pyruvate | cytosol | 2.7.1.40 | CLOINNGCF_027691005_13370 | -
RNDR1: Ribonucleoside-diphosphate reductase (ADP) | ADP + Reduced thioredoxin => DADP + H2O + Oxidized thioredoxin | cytosol | 1.17.4.1 | CLOINNGCF_027691005_05385 or CLOINNGCF_027691005_07200 or CLOINNGCF_027691005_10615 or CLOINNGCF_027691005_11835 or CLOINNGCF_027691005_16310 or CLOINNGCF_027691005_17460 or (CLOINNGCF_027691005_17465 and CLOINNGCF_027691005_17470) | -
DADK: Deoxyadenylate kinase | ATP + DAMP <=> ADP + DADP | cytosol | 2.7.4.11, 2.7.4.13, 2.7.4.3 | CLOINNGCF_027691005_06960 | -
NDPK8: Nucleoside-diphosphate kinase (ATP:dADP) | ATP + DADP <=> ADP + DATP | cytosol | 2.7.4.6 | CLOINNGCF_027691005_02815 | -
DATPHs: DATP amine hydrolysis (spontaneous) | DATP + H2O + H+ => DITP(4-) + Ammonium | cytosol | - | none (spontaneous) | -
NTP11: Nucleoside-triphosphatase (dITP) | DITP(4-) + H2O => DIDP; 2'-deoxyinosine-5'-diphosphate(3-) + H+ + Phosphate | cytosol | - | CLOINNGCF_027691005_04675 | -
NTPP10: Nucleoside triphosphate pyrophosphorylase (ditp) | DITP(4-) + H2O => DIMP C10H12N4O7P + H+ + Diphosphate | cytosol | 3.6.1.-, 3.6.1.66 | CLOINNGCF_027691005_04675 or CLOINNGCF_027691005_10200 | -
NTD12: 5'-nucleotidase (dIMP) | DIMP C10H12N4O7P + H2O => Deoxyinosine + Phosphate | cytosol | - | - | -
NTPP5: Nucleoside triphosphate pyrophosphorylase (datp) | DATP + H2O => DAMP + H+ + Diphosphate | cytosol | 3.6.1.19, 3.6.1.9 | CLOINNGCF_027691005_18330 | -
RNDR2: Ribonucleoside-diphosphate reductase (GDP) | GDP + Reduced thioredoxin => DGDP + H2O + Oxidized thioredoxin | cytosol | 1.17.4.1 | CLOINNGCF_027691005_05385 or CLOINNGCF_027691005_07200 or CLOINNGCF_027691005_10615 or CLOINNGCF_027691005_11835 or CLOINNGCF_027691005_16310 or CLOINNGCF_027691005_17460 or (CLOINNGCF_027691005_17465 and CLOINNGCF_027691005_17470) | -
RNDR4: Ribonucleoside-diphosphate reductase (UDP) | Reduced thioredoxin + UDP => DUDP + H2O + Oxidized thioredoxin | cytosol | 1.17.4.1 | CLOINNGCF_027691005_05385 or CLOINNGCF_027691005_07200 or CLOINNGCF_027691005_10615 or CLOINNGCF_027691005_11835 or CLOINNGCF_027691005_16310 or CLOINNGCF_027691005_17460 or (CLOINNGCF_027691005_17465 and CLOINNGCF_027691005_17470) | -
RNTR1: Ribonucleoside triphosphate reductase  ATP | ATP + Reduced thioredoxin => DATP + H2O + Oxidized thioredoxin | cytosol | 1.17.4.2 | CLOINNGCF_027691005_06355 or CLOINNGCF_027691005_10510 or CLOINNGCF_027691005_16310 | -
RNTR2: Ribonucleoside triphosphate reductase  GTP | GTP + Reduced thioredoxin => DGTP + H2O + Oxidized thioredoxin | cytosol | 1.17.4.2 | CLOINNGCF_027691005_06355 or CLOINNGCF_027691005_10510 or CLOINNGCF_027691005_16310 | -
XTSNH: Xanthosine hydrolase | H2O + Xanthosine => D-Ribose + Xanthine | cytosol | 3.2.2.1 | CLOINNGCF_027691005_01455 | -
DTMPK: DTMP kinase | ATP + DTMP <=> ADP + DTDP | cytosol | 2.7.4.12, 2.7.4.13, 2.7.4.9 | CLOINNGCF_027691005_06315 | -
NDPK4: Nucleoside-diphosphate kinase (ATP:dTDP) | ATP + DTDP <=> ADP + DTTP | cytosol | 2.7.4.6 | CLOINNGCF_027691005_02815 | -
NTPP7: Nucleoside triphosphate pyrophosphorylase (dttp) | DTTP + H2O => DTMP + H+ + Diphosphate | cytosol | 3.6.1.19, 3.6.1.9 | CLOINNGCF_027691005_18330 or CLOINNGCF_027691005_20055 | -
NTD5: 5'-nucleotidase (dTMP) | DTMP + H2O => Phosphate + Thymidine | cytosol | 3.1.3.35, 3.1.3.5, 3.1.3.89 | CLOINNGCF_027691005_13855 | -
TMDK1: Thymidine kinase (ATP:thymidine) | ATP + Thymidine => ADP + DTMP + H+ | cytosol | 2.7.1.145, 2.7.1.21 | CLOINNGCF_027691005_18455 | -

Genes: CLOINNGCF_027691005_00900, CLOINNGCF_027691005_05955, CLOINNGCF_027691005_06960, CLOINNGCF_027691005_06255, CLOINNGCF_027691005_10165, CLOINNGCF_027691005_02210, CLOINNGCF_027691005_03775, CLOINNGCF_027691005_10780, CLOINNGCF_027691005_02415, CLOINNGCF_027691005_13050, CLOINNGCF_027691005_02600, CLOINNGCF_027691005_14850, CLOINNGCF_027691005_15790, CLOINNGCF_027691005_13835, CLOINNGCF_027691005_07760, CLOINNGCF_027691005_00360, CLOINNGCF_027691005_01330, CLOINNGCF_027691005_02085, CLOINNGCF_027691005_03480, CLOINNGCF_027691005_04305, CLOINNGCF_027691005_04575, CLOINNGCF_027691005_04800, CLOINNGCF_027691005_07990, CLOINNGCF_027691005_10035, CLOINNGCF_027691005_10070, CLOINNGCF_027691005_11115, CLOINNGCF_027691005_13285, CLOINNGCF_027691005_13975, CLOINNGCF_027691005_15180, CLOINNGCF_027691005_18835, CLOINNGCF_027691005_06315, CLOINNGCF_027691005_18455, CLOINNGCF_027691005_13700, CLOINNGCF_027691005_16215, CLOINNGCF_027691005_04315, CLOINNGCF_027691005_00155, CLOINNGCF_027691005_04310, CLOINNGCF_027691005_12140, CLOINNGCF_027691005_00550, CLOINNGCF_027691005_05670, CLOINNGCF_027691005_18885, CLOINNGCF_027691005_18890, CLOINNGCF_027691005_18895, CLOINNGCF_027691005_01455, CLOINNGCF_027691005_02815, CLOINNGCF_027691005_19635, CLOINNGCF_027691005_13855, CLOINNGCF_027691005_15970, CLOINNGCF_027691005_04675, CLOINNGCF_027691005_00675, CLOINNGCF_027691005_02335, CLOINNGCF_027691005_11755, CLOINNGCF_027691005_17105, CLOINNGCF_027691005_08675, CLOINNGCF_027691005_17100, CLOINNGCF_027691005_10200, CLOINNGCF_027691005_09330, CLOINNGCF_027691005_18330, CLOINNGCF_027691005_19030, CLOINNGCF_027691005_20055, CLOINNGCF_027691005_11850, CLOINNGCF_027691005_12645, CLOINNGCF_027691005_15185, CLOINNGCF_027691005_10680, CLOINNGCF_027691005_07485, CLOINNGCF_027691005_12765, CLOINNGCF_027691005_13370, CLOINNGCF_027691005_01905, CLOINNGCF_027691005_05385, CLOINNGCF_027691005_07200, CLOINNGCF_027691005_10615, CLOINNGCF_027691005_11835, CLOINNGCF_027691005_16310, CLOINNGCF_027691005_17460, CLOINNGCF_027691005_17465, CLOINNGCF_027691005_17470, CLOINNGCF_027691005_06355, CLOINNGCF_027691005_10510, CLOINNGCF_027691005_16425, CLOINNGCF_027691005_09495, CLOINNGCF_027691005_13940, CLOINNGCF_027691005_19005, CLOINNGCF_027691005_01590